Vancomycin resistance - Phaeobacter inhibens 2.10
KEGG pathway pgl01502
Organism: Phaeobacter inhibens 2.10 (Prokaryotes > Bacteria > Alphaproteobacteria > Phaeobacter)
Derived from the reference map by orthology, which does not show that the pathway is active here.
Class: Human Diseases > Drug resistance: antimicrobial

Genes
ddl (PGA2_c09550): D-alanine--D-alanine ligase Ddl [K01921; EC 6.3.2.4]
alr (PGA2_c10730): alanine racemase, biosynthetic [K01775; EC 5.1.1.1]
murF (PGA2_c09420): UDP-N-acetylmuramoyl-tripeptide--D-alanyl-D-alanine ligase MurF [K01929; EC 6.3.2.10]
mraY (PGA2_c09430): phospho-N-acetylmuramoyl-pentapeptide-transferase MraY [K01000; EC 2.7.8.13]
murG (PGA2_c09500): UDP-N-acetylglucosamine--N-acetylmuramyl-(pentapeptide) pyrophosphoryl-undecaprenol N-acetylglucosamine transferase MurG [K02563; EC 2.4.1.227]
